Histidine metabolism in Enterococcus faecalis ATCC 29212
Subsystem of Enterococcus faecalis ATCC 29212 (maitevs/proyecto_redes), a genome-scale metabolic model of Enterococcus faecalis ATCC 29212. It holds 5 reactions and 8 genes.
The model file names no subsystems; reactions are grouped by the subsystem or pathway that their identifiers have in BiGG, VMH, KEGG or MetaCyc, so a group may be only a fragment of its pathway.

1. Formimidoylglutamase, EC 3.5.3.8
   H2O + N-formimino glutamate → L-glutamate + Formamide  (cytosol)
   Genes: BQ6123_RS03305

2. Phosphoribosylpyrophosphate Synthetase, EC 2.7.6.1
   ATP-energy + Alpha-D-ribose 5-phosphate ⇌ AMP + H+ + 5-Phospho-alpha-D-ribose 1-diphosphate  (cytosol)
   Genes: WP_002381060.1 or BQ6123_RS11625 or BQ6123_RS04555

3. Histidase
   L-histidine → Ammonium + Urocanate  (cytosol)
   Genes: WP_025192035.1

4. Imidazole Acetaldeyde Dehydrogenase, EC 1.2.1.3
   H2O + Imidazole-4-acetaldehyde + NAD+ → 2 H+ + Imidazol-4-ylacetate + NADH  (cytosol)
   Genes: WP_002361555.1 or WP_002357511.1

5. N-Formyl-L-aspartate amidohydrolase
   H2O + N-Formyl-L-aspartate ⇌ L-aspartate + Formate  (cytosol)
   Genes: BQ6123_RS13360